filtered-Reactions.tbl (DriesClose/Validation-PaRMMoSaHN): dipicolinate biosynthesis
Organism: an organism or community that the file does not name
3 reactions and 3 genes.

1. ATP:L-aspartate 4-phosphotransferase, EC 2.7.2.4
   ATP + L-Aspartate <-> ADP + 4-Phospho-L-aspartate  (cytosol)
   Genes: KDHFCO_09420

2. L-Aspartate-4-semialdehyde:NADP+ oxidoreductase (phosphorylating), EC 1.2.1.11
   Phosphate + NADP + L-Aspartate4-semialdehyde <-> H+ + NADPH + 4-Phospho-L-aspartate  (cytosol)
   Genes: KDHFCO_04565

3. L-Aspartate-4-semialdehyde hydro-lyase (adding pyruvate and cyclizing), EC 4.3.3.7, 4.2.1.52
   Pyruvate + L-Aspartate4-semialdehyde -> H2O + H+ + (2S,4S)-4-Hydroxy-2,3,4,5-tetrahydrodipicolinate  (cytosol)
   Genes: KDHFCO_04580

Genes: KDHFCO_09420, KDHFCO_04565, KDHFCO_04580